One subsystem of The Consensus Genome-Scale Metabolic Model of Yeast (ankueken/concordant_complexes), a genome-scale metabolic model of Saccharomyces cerevisiae S288C: 5 reactions and 9 genes.

reaction | equation | compartment | EC | gene rule | PMID
adenylate cyclase | ATP -> 3',5'-cyclic AMP + diphosphate | cytoplasm | - | CYR1 | -
catalase | 2 hydrogen peroxide -> 2 H2O + oxygen | cytoplasm | - | CTT1 | -
catalase | 2 hydrogen peroxide -> 2 H2O + oxygen | peroxisome | - | CTA1 | -
NAD nucleosidase nuclear | H2O + NAD -> ADP-ribose + H+ + nicotinamide | nucleus | - | SIR2 or HST4 or HST1 or HST3 or HST2 | -
nicotinamidase | H2O + nicotinamide -> ammonium + nicotinate | cytoplasm | - | PNC1 | -

Subsystem: Longevity regulating pathway - multiple species